Arachidonic acid metabolism in Pseudanabaena sp. PCC 7367
Subsystem of Path2Models BMID000000142781, a genome-scale metabolic model of Pseudanabaena sp. PCC 7367. It holds 2 reactions and 1 gene.
The model assigns no subsystems; reactions are grouped by the KEGG pathway of their KEGG reaction, so a group may be only a fragment of its pathway. Arrows are two-way because the pipeline did not curate directions.

reaction | equation | compartment | EC | gene rule | PMID
MNXR17089_i: Glutathione: 15-HPETE oxidoreductase | 15(S)-HPETE(1-) + 2 glutathione <=> glutathione disulfide(2-) + H2O + 15(S)-HETE(1-) | intracellular | 1.11.1.9 | Pse7367_3393 | -
MNXR60350_i: Glutathione: 5-HPETE oxidoreductase | 2 glutathione + 5(S)-HPTE <=> glutathione disulfide(2-) + H2O + 5-hydroxy-6E,8Z,11Z,14Z-icosatetraenoate | intracellular | 1.11.1.9 | Pse7367_3393 | -